One subsystem of . (ModelSEED/MicrobiomeNotebooks), a genome-scale metabolic model of Parabacteroides sp. D13: 83 reactions and 92 genes.
The model file names no subsystems; reactions are grouped by the subsystem or pathway that their identifiers have in BiGG, VMH, KEGG or MetaCyc, so a group may be only a fragment of its pathway.

1. ADNt2r
   H+ [extracellular] + Adenosine [extracellular] <-> H+ [cytosol] + Adenosine [cytosol]
   Genes: LOJHAC_11930

2. Transport of dicarboxylates, extracellular, EC 2.A.56.-.-
   H+ [extracellular] + Fumarate [extracellular] <-> H+ [cytosol] + Fumarate [cytosol]
   Genes: LOJHAC_11635 or LOJHAC_16585

3. Transport of succinate, extracellular, EC 2.A.56.-.-
   Succinate [extracellular] + H+ [extracellular] <-> Succinate [cytosol] + H+ [cytosol]
   Genes: LOJHAC_11635 or LOJHAC_16585

4. Lead (Pb+2) ABC transporter
   H2O [cytosol] + ATP [cytosol] + Pb [cytosol] -> ADP [cytosol] + Phosphate [cytosol] + H+ [cytosol] + Pb [extracellular]
   Genes: LOJHAC_03875 or LOJHAC_07435

5. phosphate ABC transporter permease protein
   PPi [cytosol] + H+ [cytosol] -> PPi [extracellular] + H+ [extracellular]
   Genes: LOJHAC_17330 or LOJHAC_22665

6. Na+/Proline-L symporter
   L-Proline [extracellular] + Na+ [extracellular] <-> L-Proline [cytosol] + Na+ [cytosol]
   Genes: LOJHAC_08405

7. Cadmium-translocating P-type ATPase, EC 3.6.3.3, 3.6.3.46, 3.A.3.-.-
   H2O [cytosol] + ATP [cytosol] + Cd2+ [cytosol] -> ADP [cytosol] + Phosphate [cytosol] + H+ [cytosol] + Cd2+ [extracellular]
   Genes: LOJHAC_03875 or LOJHAC_07435

8. INSt2r
   H+ [extracellular] + Inosine [extracellular] <-> H+ [cytosol] + Inosine [cytosol]
   Genes: LOJHAC_11930

9. Na+/glutamate symport
   L-Glutamate [extracellular] + Na+ [extracellular] <-> L-Glutamate [cytosol] + Na+ [cytosol]
   Genes: LOJHAC_05385

10. Transport of cytidine, extracellular
   H+ [extracellular] + Cytidine [extracellular] <-> H+ [cytosol] + Cytidine [cytosol]
   Genes: LOJHAC_11930

11. Transport of thymidine, extracellular
   H+ [extracellular] + Thymidine [extracellular] <-> H+ [cytosol] + Thymidine [cytosol]
   Genes: LOJHAC_11930

12. L-arabinose transport via proton symport
   H+ [extracellular] + L-Arabinose [extracellular] <-> H+ [cytosol] + L-Arabinose [cytosol]
   Genes: LOJHAC_18540

13. chromate transport out via proton antiport, EC 2.A.51.-.-
   H+ [extracellular] + chromate [cytosol] <-> H+ [cytosol] + chromate [extracellular]
   Genes: LOJHAC_20075 or LOJHAC_20080

14. D-gluconate transport via proton symport, reversible
   H+ [extracellular] + GLCN [extracellular] <-> H+ [cytosol] + GLCN [cytosol]
   Genes: LOJHAC_08215

15. potassium irreversible transport via proton symporter, EC 2.A.37.-.-
   H+ [extracellular] + K+ [extracellular] <-> H+ [cytosol] + K+ [cytosol]
   Genes: LOJHAC_16260 or LOJHAC_16265

16. phosphate-transporting ATPase, EC 3.6.3.27, 3.A.1.7.-, 7.3.2.1
   H2O [cytosol] + ATP [cytosol] + Phosphate [extracellular] -> ADP [cytosol] + 2 Phosphate [cytosol] + H+ [cytosol]
   Genes: (LOJHAC_15040 and LOJHAC_15900 and LOJHAC_15035 and LOJHAC_15030) or LOJHAC_00470 or LOJHAC_02470 or LOJHAC_02855 or LOJHAC_03840 or LOJHAC_05410 or LOJHAC_08825 or LOJHAC_12205 or LOJHAC_14930 or LOJHAC_17485 or LOJHAC_20095 or LOJHAC_21495 or LOJHAC_21505 or LOJHAC_22005 or LOJHAC_22080

17. Transport of deoxyadenosine, extracellular
   H+ [extracellular] + Deoxyadenosine [extracellular] <-> H+ [cytosol] + Deoxyadenosine [cytosol]
   Genes: LOJHAC_11930

18. zinc transport via ABC system, EC 3.A.1.15.-, 7.2.2.s
   H2O [cytosol] + ATP [cytosol] + Zn2+ [extracellular] -> ADP [cytosol] + Phosphate [cytosol] + Zn2+ [cytosol] + H+ [cytosol]
   Genes: LOJHAC_19440 and LOJHAC_19815 and LOJHAC_19820

19. Uridine permease
   H+ [extracellular] + Uridine [extracellular] <-> H+ [cytosol] + Uridine [cytosol]
   Genes: LOJHAC_11930

20. Transport of deoxycytidine, extracellular
   H+ [extracellular] + Deoxycytidine [extracellular] <-> H+ [cytosol] + Deoxycytidine [cytosol]
   Genes: LOJHAC_11930

21. ATP phosphohydrolase (taurine-importing), EC 3.6.3.36, 3.A.1.17.-
   H2O [cytosol] + ATP [cytosol] + Taurine [extracellular] -> ADP [cytosol] + Phosphate [cytosol] + H+ [cytosol] + Taurine [cytosol]
   Genes: LOJHAC_08410

22. spermidine transport via ABC system, EC 3.6.3.31
   H2O [cytosol] + ATP [cytosol] + Spermidine [extracellular] -> ADP [cytosol] + Phosphate [cytosol] + H+ [cytosol] + Spermidine [cytosol]
   Genes: LOJHAC_05460 and LOJHAC_05465 and LOJHAC_05470 and LOJHAC_05470 and LOJHAC_05455

23. D-xylose transport in via proton symport
   H+ [extracellular] + Xylose [extracellular] <-> H+ [cytosol] + Xylose [cytosol]
   Genes: LOJHAC_18540 or LOJHAC_04180

24. Butyro-betaine ABC transport
   H2O [cytosol] + ATP [cytosol] + Butyro-betaine [extracellular] -> ADP [cytosol] + Phosphate [cytosol] + H+ [cytosol] + Butyro-betaine [cytosol]
   Genes: LOJHAC_00475 and LOJHAC_00480 and LOJHAC_00470

25. putrescine transport via ABC system, EC 3.6.3.31
   H2O [cytosol] + ATP [cytosol] + Putrescine [extracellular] -> ADP [cytosol] + Phosphate [cytosol] + H+ [cytosol] + Putrescine [cytosol]
   Genes: LOJHAC_05460 and LOJHAC_05465 and LOJHAC_05470 and LOJHAC_05470 and LOJHAC_05455

26. Xanthine ion-coupled transport, EC 2.A.40.-.-
   H+ [extracellular] + XAN [extracellular] <-> H+ [cytosol] + XAN [cytosol]
   Genes: LOJHAC_09120 or LOJHAC_09145

27. D-galactose transport in via proton symport
   H+ [extracellular] + Galactose [extracellular] <-> H+ [cytosol] + Galactose [cytosol]
   Genes: LOJHAC_18540

28. Glycine betaine transport via ABC system, EC 3.A.1.12.-
   H2O [cytosol] + ATP [cytosol] + BET [extracellular] -> ADP [cytosol] + Phosphate [cytosol] + H+ [cytosol] + BET [cytosol]
   Genes: LOJHAC_00475 and LOJHAC_00480 and LOJHAC_00470

29. Inorganic phosphate transporter, EC 2.A.20.-.-
   Phosphate [cytosol] + H+ [cytosol] -> Phosphate [extracellular] + H+ [extracellular]
   Genes: LOJHAC_17330 or LOJHAC_22665

30. Proton sodium antiport
   H+ [cytosol] + Na+ [extracellular] <-> H+ [extracellular] + Na+ [cytosol]
   Genes: LOJHAC_03800 or LOJHAC_05755 or LOJHAC_05895 or LOJHAC_16580 or LOJHAC_18335 or LOJHAC_03800 or LOJHAC_16575 or LOJHAC_16580 or LOJHAC_00380 or LOJHAC_02015 or LOJHAC_23130

31. phosphonate-transporting ATPase, EC 3.6.3.28, 7.3.2.2
   H2O [cytosol] + ATP [cytosol] + Phosphonate [extracellular] -> ADP [cytosol] + Phosphate [cytosol] + H+ [cytosol] + Phosphonate [cytosol]
   Genes: LOJHAC_13135 and (LOJHAC_21030 or LOJHAC_21215)

32. manganese transport in via proton symport, EC 2.A.55.-.-
   Mn2+ [extracellular] + H+ [extracellular] -> Mn2+ [cytosol] + H+ [cytosol]
   Genes: LOJHAC_08505

33. arsenobetaine transport in via ABC system
   H2O [cytosol] + ATP [cytosol] + ARSENOBETAINE [extracellular] -> ADP [cytosol] + Phosphate [cytosol] + H+ [cytosol] + ARSENOBETAINE [cytosol]
   Genes: LOJHAC_00475 and LOJHAC_00480 and LOJHAC_00470

34. nitrate-transporting ATPase, EC 3.6.3.26, 7.3.2.e
   H2O [cytosol] + ATP [cytosol] + Nitrate [extracellular] -> ADP [cytosol] + Phosphate [cytosol] + H+ [cytosol] + Nitrate [cytosol]
   Genes: LOJHAC_08410

35. D-malate transport in via proton symport
   H+ [extracellular] + D-Malate [extracellular] <-> H+ [cytosol] + D-Malate [cytosol]
   Genes: LOJHAC_16585

36. phosphate transport in/out via three Na+ symporter, EC 2.A.58.-.-
   Phosphate [extracellular] + 3 Na+ [extracellular] -> Phosphate [cytosol] + 3 Na+ [cytosol]
   Genes: LOJHAC_19410

37. Crotono-betaine ABC transport
   H2O [cytosol] + ATP [cytosol] + crotonobetaine [extracellular] -> ADP [cytosol] + Phosphate [cytosol] + H+ [cytosol] + crotonobetaine [cytosol]
   Genes: LOJHAC_00475 and LOJHAC_00480 and LOJHAC_00470

38. magnesium transport in/out via permease (no H+), EC 1.A.35.-.-
   Mg [cytosol] <-> Mg [extracellular]
   Genes: LOJHAC_15865 or LOJHAC_01790

39. L-fucose transport via proton symport
   H+ [extracellular] + L-Fucose [extracellular] <-> H+ [cytosol] + L-Fucose [cytosol]
   Genes: LOJHAC_00510

40. sulfate transport in via proton symport, EC 2.A.53.-.-
   Sulfate [extracellular] + H+ [extracellular] <-> Sulfate [cytosol] + H+ [cytosol]
   Genes: LOJHAC_18165

41. Vitamin ABC transport
   H2O [cytosol] + ATP [cytosol] + Vitamin B12 [extracellular] -> ADP [cytosol] + Phosphate [cytosol] + H+ [cytosol] + Vitamin B12 [cytosol]
   Genes: (LOJHAC_03350 or LOJHAC_20635) and (LOJHAC_03340 or LOJHAC_22080) and (LOJHAC_03345 or LOJHAC_22075)

42. Potassium uptake, EC 1.A.1.-.-
   K+ [cytosol] -> K+ [extracellular]
   Genes: LOJHAC_13335

43. L-rhamnose transport via proton symport
   H+ [extracellular] + L-Rhamnose [extracellular] <-> H+ [cytosol] + L-Rhamnose [cytosol]
   Genes: LOJHAC_08165

44. L-lysine transport out via proton antiport reversible
   L-Lysine [cytosol] + H+ [extracellular] -> L-Lysine [extracellular] + H+ [cytosol]
   Genes: LOJHAC_15990 or LOJHAC_16605 or LOJHAC_16635

45. Adenosylcobalamin transport via ABC system (periplasm), EC 3.6.3.33
   H2O [cytosol] + ATP [cytosol] + Calomide [extracellular] -> ADP [cytosol] + Phosphate [cytosol] + H+ [cytosol] + Calomide [cytosol]
   Genes: (LOJHAC_03350 or LOJHAC_20635) and (LOJHAC_03340 or LOJHAC_22080) and (LOJHAC_03345 or LOJHAC_22075)

46. deoxyuridine transport in via proton symport (periplasm)
   H+ [extracellular] + Deoxyuridine [extracellular] <-> H+ [cytosol] + Deoxyuridine [cytosol]
   Genes: LOJHAC_11930

47. K(+)-importing ATPase, EC 3.6.3.10, 3.6.3.12, 7.2.2.d
   H2O [cytosol] + ATP [cytosol] + K+ [extracellular] -> ADP [cytosol] + Phosphate [cytosol] + H+ [cytosol] + K+ [cytosol]
   Genes: LOJHAC_23180 and LOJHAC_23170 and LOJHAC_23175

48. Cob(1)alamin transport via ABC system (periplasm), EC 3.6.3.33
   H2O [cytosol] + ATP [cytosol] + Cbl [extracellular] -> ADP [cytosol] + Phosphate [cytosol] + H+ [cytosol] + Cbl [cytosol]
   Genes: (LOJHAC_03350 or LOJHAC_20635) and (LOJHAC_03340 or LOJHAC_22080) and LOJHAC_02680 and (LOJHAC_03345 or LOJHAC_22075)

49. deoxyinosine transport in via proton symport (periplasm)
   H+ [extracellular] + Deoxyinosine [extracellular] <-> H+ [cytosol] + Deoxyinosine [cytosol]
   Genes: LOJHAC_11930

50. deoxyguanosine transport in via proton symport (periplasm)
   H+ [extracellular] + Deoxyguanosine [extracellular] <-> H+ [cytosol] + Deoxyguanosine [cytosol]
   Genes: LOJHAC_11930

51. hydrogenase (ubiquinone-8: 2 protons) (periplasm), EC 1.18.99.1
   2 H+ [cytosol] + H2 [cytosol] + Ubiquinone-8 [cytosol] -> 2 H+ [extracellular] + Ubiquinol-8 [cytosol]
   Genes: LOJHAC_11845 and LOJHAC_11850 and LOJHAC_16180

52. Chloride/proton antiport
   H+ [cytosol] + 2 Cl- [extracellular] <-> H+ [extracellular] + 2 Cl- [cytosol]
   Genes: LOJHAC_06190

53. cobalt (Co+2) transport via diffusion (extracellular to periplasm)
   Co2+ [cytosol] <-> Co2+ [extracellular]
   Genes: LOJHAC_01790

54. chloride (Cl-1) transport via diffusion (extracellular to periplasm)
   Cl- [extracellular] -> Cl- [cytosol]
   Genes: LOJHAC_05990

55. Mercury (Hg+2) ABC transporter (periplasm)
   H2O [cytosol] + ATP [cytosol] + Hg2+ [cytosol] -> ADP [cytosol] + Phosphate [cytosol] + H+ [cytosol] + Hg2+ [extracellular]
   Genes: LOJHAC_03875 or LOJHAC_07435

56. rxa45615_c
   2 H+ [cytosol] + 3 Na+ [cytosol] + 2 Reducedferredoxin [cytosol] + Methanophenazine [cytosol] <-> 2 H+ [extracellular] + 3 Na+ [extracellular] + 2 Oxidizedferredoxin [cytosol] + Dihydromethanophenazine [cytosol]
   Genes: LOJHAC_09875 or LOJHAC_09870 or LOJHAC_09860 or LOJHAC_09880 or LOJHAC_09855 or LOJHAC_09865

57. pyruvate reversible transport via proton symport
   Pyruvate [extracellular] + H+ [extracellular] <-> Pyruvate [cytosol] + H+ [cytosol]

58. H2Ot5
   H2O [extracellular] <-> H2O [cytosol]

59. Ammonia transport via diffusion
   NH3 [extracellular] <-> NH3 [cytosol]

60. Tetrathionate transport in via proton symport
   H+ [extracellular] + Tetrathionate [extracellular] <-> H+ [cytosol] + Tetrathionate [cytosol]

61. acetate reversible transport via proton symport, EC 2.A.1.13.-
   Acetate [extracellular] + H+ [extracellular] <-> Acetate [cytosol] + H+ [cytosol]

62. ATP phosphohydrolase (ferric-ion-transporting), EC 3.6.3.30, 7.2.2.e
   H2O [cytosol] + ATP [cytosol] + fe3 [extracellular] -> ADP [cytosol] + Phosphate [cytosol] + H+ [cytosol] + fe3 [cytosol]

63. O2 transport via diffusion
   O2 [extracellular] -> O2 [cytosol]

64. Methanol diffusion
   Methanol [extracellular] <-> Methanol [cytosol]

65. CO2 transporter via diffusion
   CO2 [extracellular] <-> CO2 [cytosol]

66. ethanol transport via diffusion (extracellular to periplasm)
   Ethanol [cytosol] <-> Ethanol [extracellular]

67. TrnRxn_cpd03662
   n-Butanol [cytosol] <-> n-Butanol [extracellular]

68. acetaldehyde transport via diffusion (extracellular to periplasm)
   Acetaldehyde [cytosol] <-> Acetaldehyde [extracellular]

69. hydrogen transport via diffusion (extracellular to periplasm)
   H2 [cytosol] <-> H2 [extracellular]

70. D-lactate transport via proton symport (periplasm)
   H+ [extracellular] + D-Lactate [extracellular] <-> H+ [cytosol] + D-Lactate [cytosol]

71. h2s transport (periplasm)
   H2S [cytosol] <-> H2S [extracellular]

72. sulfite transport via diffusion (extracellular to periplasm)
   Sulfite [cytosol] <-> Sulfite [extracellular]

73. thiosulfate transport via diffusion (extracellular to periplasm)
   H2S2O3 [cytosol] <-> H2S2O3 [extracellular]

74. melibiose transport in via symport
   H+ [extracellular] + Melibiose [extracellular] -> H+ [cytosol] + Melibiose [cytosol]

75. Copper transport via ABC system
   H2O [cytosol] + ATP [cytosol] + Cu2+ [extracellular] -> ADP [cytosol] + Phosphate [cytosol] + Cu2+ [cytosol] + H+ [cytosol]
   Genes: LOJHAC_03875 or LOJHAC_07435

76. Copper-transporting ATPase, EC 3.6.3.-, 3.6.3.4, 3.A.3.-.-
   H2O [cytosol] + ATP [cytosol] + Cu2+ [cytosol] -> ADP [cytosol] + Phosphate [cytosol] + Cu2+ [extracellular] + H+ [cytosol]
   Genes: LOJHAC_03875 or LOJHAC_07435

77. iron (II) transport via ABC system
   H2O [cytosol] + ATP [cytosol] + Fe2+ [extracellular] -> ADP [cytosol] + Phosphate [cytosol] + H+ [cytosol] + Fe2+ [cytosol]
   Genes: LOJHAC_08900

78. iron (II) transport via diffusion (extracellular to periplasm)
   Fe2+ [cytosol] <-> Fe2+ [extracellular]
   Genes: LOJHAC_08900 or LOJHAC_08900

79. cytochrome-bd oxidase (2 protons translocated)
   0.5 O2 [cytosol] + 4 H+ [cytosol] + cytochrome-bd-red [cytosol] -> H2O [cytosol] + 2 H+ [extracellular] + cytochrome-bd-ox [cytosol]
   Genes: LOJHAC_16180 and LOJHAC_16185

80. cytochrome-bd reductase (ubiquinol: 2 protons)
   Ubiquinol-8 [cytosol] + cytochrome-bd-ox [cytosol] -> 2 H+ [extracellular] + Ubiquinone-8 [cytosol] + cytochrome-bd-red [cytosol]
   Genes: LOJHAC_16180 and LOJHAC_16185

81. cytochrome-bd reductase (menaquinol: 2 protons)
   Menaquinol 8 [cytosol] + cytochrome-bd-ox [cytosol] -> 2 H+ [extracellular] + Menaquinone 8 [cytosol] + cytochrome-bd-red [cytosol]
   Genes: LOJHAC_16180 and LOJHAC_16185

82. TRANS-RXN-213.ce
   Formate [cytosol] + Oxalate [extracellular] <-> Formate [extracellular] + Oxalate [cytosol]
   Genes: LOJHAC_04305

83. formate transport in via proton symport
   Formate [extracellular] + H+ [extracellular] <-> Formate [cytosol] + H+ [cytosol]

Subsystem: Transport